Degradation of aromatic compounds - Microbacterium esteraromaticum
KEGG pathway mest01220
Organism: Microbacterium esteraromaticum (Prokaryotes > Bacteria > Actinomycetota > Microbacterium)
Derived from the reference map by orthology, which does not show that the pathway is active here.
Class: Pathway map

[Reactions]
- Catechol => 2-Hydroxymuconate semialdehyde. Catechol + Oxygen <=> 2-Hydroxymuconate semialdehyde (R00816, EC 1.13.11.2). Catalysed by catechol 2,3-dioxygenase: PTQ19_14995.
- 4-Methylcatechol => 2-Hydroxy-5-methyl-cis,cis-muconic semialdehyde. 4-Methylcatechol + Oxygen <=> 2-Hydroxy-5-methyl-cis,cis-muconic semialdehyde (R05295, EC 1.13.11.2). Catalysed by catechol 2,3-dioxygenase: PTQ19_14995.
- trans-Cinnamate => cis-3-(3-Carboxyethenyl)-3,5-cyclohexadiene-1,2-diol. trans-Cinnamate + Oxygen + NADH + H+ <=> cis-3-(3-Carboxyethenyl)-3,5-cyclohexadiene-1,2-diol + NAD+ (R06783, EC 1.14.12.19). Catalysed by 3-phenylpropionate/trans-cinnamate dioxygenase ferredoxin component: PTQ19_08665.
- 2-Hydroxy-5-carboxymethylmuconate semialdehyde => 5-Carboxymethyl-2-hydroxymuconate. 2-Hydroxy-5-carboxymethylmuconate semialdehyde + NAD+ + H2O <=> 5-Carboxymethyl-2-hydroxymuconate + NADH + H+ (R04418, EC 1.2.1.60). Catalysed by 5-carboxymethyl-2-hydroxymuconic-semialdehyde dehydrogenase: hpaE (PTQ19_03975).
- 2,3-Dihydroxytoluene => 2-Hydroxy-6-keto-2,4-heptadienoate. 2,3-Dihydroxytoluene + Oxygen <=> 2-Hydroxy-6-keto-2,4-heptadienoate (R04089, EC 1.13.11.2). Catalysed by catechol 2,3-dioxygenase: PTQ19_14995.
- Adipate semialdehyde => Adipate. Adipate semialdehyde + NADP+ + H2O <=> Adipate + NADPH + H+ (R05099, EC 1.2.1.4). Catalysed by NADP-dependent aldehyde dehydrogenase: PTQ19_13205.
- 3-Vinylcatechol => 2-Hydroxy-6-oxoocta-2,4,7-trienoate. 3-Vinylcatechol + Oxygen <=> 2-Hydroxy-6-oxoocta-2,4,7-trienoate (R05404, EC 1.13.11.2). Catalysed by catechol 2,3-dioxygenase: PTQ19_14995.
- Phenylpropanoate => cis-3-(Carboxy-ethyl)-3,5-cyclo-hexadiene-1,2-diol. Phenylpropanoate + Oxygen + NADH + H+ <=> cis-3-(Carboxy-ethyl)-3,5-cyclo-hexadiene-1,2-diol + NAD+ (R06782, EC 1.14.12.19). Catalysed by 3-phenylpropionate/trans-cinnamate dioxygenase ferredoxin component: PTQ19_08665.
- 1-Hydroxymethylnaphthalene => 1-Naphthaldehyde. 1-Hydroxymethylnaphthalene + NAD+ <=> 1-Naphthaldehyde + NADH + H+ (R06917, EC 1.1.1.1). Catalysed by S-(hydroxymethyl)glutathione dehydrogenase / alcohol dehydrogenase: PTQ19_02485; alcohol dehydrogenase, propanol-preferring: adhP (PTQ19_15005), PTQ19_15215.
- (2-Naphthyl)methanol => 2-Naphthaldehyde. (2-Naphthyl)methanol + NAD+ <=> 2-Naphthaldehyde + NADH + H+ (R06927, EC 1.1.1.1). Catalysed by S-(hydroxymethyl)glutathione dehydrogenase / alcohol dehydrogenase: PTQ19_02485; alcohol dehydrogenase, propanol-preferring: adhP, PTQ19_15215.
